Lactobacillus pobuzihii E100301 = KCTC 13174 (Tjmoutinho/Lactobacillus): Purine metabolism
Organism: Ligilactobacillus pobuzihii E100301 = KCTC 13174
42 reactions and 30 genes.
The model file names no subsystems; reactions are grouped by the subsystem or pathway that their identifiers have in BiGG, VMH, KEGG or MetaCyc, so a group may be only a fragment of its pathway.

- H2O + ATP => ADP + Phosphate + H+ in the cytosol. ATP phosphohydrolase (protein-secreting) (EC 3.6.1.15, 3.6.1.3, 3.6.1.5), encoded by 1242253_._4_._peg_._1375 or 1242253_._4_._peg_._508.
- H2O + Guanosine 3',5'-bis(diphosphate) => PPi + GDP in the cytosol. guanosine-3',5'-bis(diphosphate) 3'-diphosphohydrolase (EC 3.1.7.2), encoded by 1242253_._4_._peg_._123.
- ATP + AMP + H+ <=> 2 ADP in the cytosol. ATP:AMP phosphotransferase (EC 2.7.4.3), encoded by 1242253_._4_._peg_._2161.
- GTP + trdrd => H2O + dGTP + trdox in the cytosol. 2'-Deoxyguanosine 5'-triphosphate:oxydized-thioredoxin 2'-oxidoreductase (EC 1.17.4.2), encoded by 1242253_._4_._peg_._1610.
- ATP + dGDP <=> ADP + dGTP in the cytosol. ATP:dGDP phosphotransferase (EC 2.7.4.6), encoded by 1242253_._4_._peg_._1298.
- ATP + Deoxyguanosine <=> ADP + H+ + dGMP in the cytosol. ATP:deoxyguanosine 5'-phosphotransferase (EC 2.7.1.113), encoded by ((1242253_._4_._peg_._2111 or 1242253_._4_._peg_._362 or 1242253_._4_._peg_._643) and (1242253_._4_._peg_._2111 or 1242253_._4_._peg_._362 or 1242253_._4_._peg_._643)) or (1242253_._4_._peg_._2111 or 1242253_._4_._peg_._362 or 1242253_._4_._peg_._643).
- ATP + H+ + dGMP <=> ADP + dGDP in the cytosol. ATP:(d)GMP phosphotransferase (EC 2.7.4.12, 2.7.4.8), encoded by 1242253_._4_._peg_._46 or 1242253_._4_._peg_._46.
- H2O + Adenosine <=> D-Ribose + Adenine in the cytosol. Adenosine ribohydrolase (EC 3.2.2.1, 3.2.2.7, 3.2.2.8), encoded by 1242253_._4_._peg_._118 or 1242253_._4_._peg_._1692.
- H2O + Xanthosine <=> D-Ribose + XAN in the cytosol. Xanthosine ribohydrolase (EC 3.2.2.1, 3.2.2.8), encoded by 1242253_._4_._peg_._118 or 1242253_._4_._peg_._1692.
- H2O + Inosine <=> D-Ribose + HYXN in the cytosol. Inosine ribohydrolase (EC 3.2.2.1, 3.2.2.2, 3.2.2.8), encoded by 1242253_._4_._peg_._118 or 1242253_._4_._peg_._1692.
- H2O + Guanosine <=> D-Ribose + Guanine in the cytosol. Guanosine ribohydrolase (EC 3.2.2.1, 3.2.2.8), encoded by 1242253_._4_._peg_._118 or 1242253_._4_._peg_._1692.
- PRPP + Guanine => PPi + H+ + GMP in the cytosol. GMP:diphosphate 5-phospho-alpha-D-ribosyltransferase (EC 2.4.2.22, 2.4.2.7, 2.4.2.8), encoded by 1242253_._4_._peg_._667.
- NADPH + 2 H+ + GMP => NADP + NH3 + IMP in the cytosol. inosine-5'-phosphate:NADP+ oxidoreductase (aminating) (EC 1.6.6.8, 1.7.1.7), encoded by 1242253_._4_._peg_._311.
- GTP + L-Aspartate + IMP => Phosphate + GDP + 2 H+ + Adenylosuccinate in the cytosol. IMP:L-aspartate ligase (GDP-forming) (EC 6.3.4.4), encoded by 1242253_._4_._peg_._1728.
- Adenylosuccinate <=> AMP + Fumarate in the cytosol. N6-(1,2-dicarboxyethyl)AMP AMP-lyase (fumarate-forming) (EC 4.3.2.2), encoded by 1242253_._4_._peg_._642 or 1242253_._4_._peg_._642.
- SAICAR <=> H+ + Fumarate + AICAR in the cytosol. 1-(5'-Phosphoribosyl)-5-amino-4-(N-succinocarboxamide)-imidazole AMP-lyase (EC 4.3.2.2), encoded by 1242253_._4_._peg_._642 or 1242253_._4_._peg_._642.
- H2O + NAD + IMP <=> NADH + H+ + XMP in the cytosol. IMP:NAD+ oxidoreductase (EC 1.1.1.205), encoded by 1242253_._4_._peg_._1301.
- H2O + ATP + L-Glutamine + XMP => PPi + AMP + L-Glutamate + 3 H+ + GMP in the cytosol. Xanthosine-5'-phosphate:L-glutamine amido-ligase (AMP-forming) (EC 6.3.5.2), no gene assigned.
- ATP + H+ + GMP <=> ADP + GDP in the cytosol. ATP:GMP phosphotransferase (EC 2.7.4.8), encoded by 1242253_._4_._peg_._46 or 1242253_._4_._peg_._46.
- H2O + H+ + Guanine => NH3 + XAN in the cytosol. Guanine aminohydrolase (EC 3.5.4.3), encoded by 1242253_._4_._peg_._1209.
- PRPP + XAN => PPi + H+ + XMP in the cytosol. XMP:pyrophosphate phosphoribosyltransferase (EC 2.4.2.22, 2.4.2.8), encoded by 1242253_._4_._peg_._667 or 1242253_._4_._peg_._2212.
- PRPP + HYXN => PPi + H+ + IMP in the cytosol. IMP:diphosphate phospho-D-ribosyltransferase (EC 2.4.2.8), encoded by 1242253_._4_._peg_._667.
- H2O + H+ + Adenine => NH3 + HYXN in the cytosol. Adenine aminohydrolase (EC 3.5.4.2), encoded by 1242253_._4_._peg_._1207.
- PRPP + Adenine => PPi + AMP + H+ in the cytosol. AMP:diphosphate phospho-D-ribosyltransferase (EC 2.4.2.7, 2.4.2.8), encoded by 1242253_._4_._peg_._32.
- ATP + GDP <=> ADP + GTP in the cytosol. ATP:GDP phosphotransferase (EC 2.7.4.6), encoded by 1242253_._4_._peg_._1298.
- ATP + IDP <=> ADP + ITP in the cytosol. ATP:IDP phosphotransferase (EC 2.7.4.6), encoded by 1242253_._4_._peg_._1298.
- H2O + ADPribose => AMP + 2 H+ + ribose-5-phosphate in the cytosol. ADPribose ribophosphohydrolase (EC 3.6.1.-, 3.6.1.13, 3.6.1.21), encoded by 1242253_._4_._peg_._1557.
- ATP + Deoxyadenosine <=> ADP + H+ + dAMP in the cytosol. ATP:deoxyadenosine 5'-phosphotransferase (EC 2.7.1.76), encoded by (1242253_._4_._peg_._2111 or 1242253_._4_._peg_._362 or 1242253_._4_._peg_._643) and (1242253_._4_._peg_._2111 or 1242253_._4_._peg_._362 or 1242253_._4_._peg_._643).
- ATP + H+ + dAMP <=> ADP + dADP in the cytosol. ATP:dAMP phosphotransferase (EC 2.7.4.11, 2.7.4.3), encoded by 1242253_._4_._peg_._2161.
- ATP + dADP <=> ADP + dATP in the cytosol. ATP:dADP phosphotransferase (EC 2.7.4.6), encoded by 1242253_._4_._peg_._1298.
- Phosphate + Urate-3-ribonucleoside <=> Urate + Ribose 1-phosphate in the cytosol. urate-3-ribonucleoside:phosphate D-ribosyltransferase (EC 2.4.2.16), encoded by 1242253_._4_._peg_._1322.
- ADP + trdrd => H2O + dADP + trdox in the cytosol. 2'-Deoxyadenosine 5'-diphosphate:oxidized-thioredoxin 2'-oxidoreductase (EC 1.17.4.1), encoded by 1242253_._4_._peg_._1819 and 1242253_._4_._peg_._1820 and 1242253_._4_._peg_._1821.
- ATP + GTP <=> AMP + 2 H+ + Guanosine 5'-triphosphate,3'-diphosphate in the cytosol. ATP:GTP 3'-diphosphotransferase (EC 2.7.6.5), encoded by 1242253_._4_._peg_._123 or 1242253_._4_._peg_._1057.
- H2O + 2',3'-Cyclic AMP => H+ + 3'-AMP in the cytosol. 2',3'-Cyclic AMP 3'-nucleotidohydrolase (EC 3.1.4.16), encoded by 1242253_._4_._peg_._2018.
- H2O + 2',3'-Cyclic GMP => H+ + Gp in the cytosol. 2',3'-Cyclic GMP 3'-nucleotidohydrolase (EC 3.1.4.16), encoded by 1242253_._4_._peg_._2018.
- ATP + Adenosine <=> ADP + AMP + H+ in the cytosol. ATP:adenosine 5'-phosphotransferase (EC 2.7.1.20, 2.7.1.74), encoded by 1242253_._4_._peg_._1951.
- GDP + trdrd => H2O + dGDP + trdox in the cytosol. 2'-Deoxyguanosine 5'-diphosphate:oxidized-thioredoxin 2'-oxidoreductase (EC 1.17.4.1), encoded by 1242253_._4_._peg_._1819 and 1242253_._4_._peg_._1820 and 1242253_._4_._peg_._1821.
- H2O + 5-Hydroxyisourate => H+ + 5-Hydroxy-2-oxo-4-ureido-2,5-dihydro-1H-imidazole-5-carboxylate in the cytosol. 5-Hydroxyisourate amidohydrolase (EC 3.5.2.17), encoded by 1242253_._4_._peg_._212.
- 5-Hydroxy-2-oxo-4-ureido-2,5-dihydro-1H-imidazole-5-carboxylate => CO2 + (R)-Allantoin in the cytosol. rxn04457, no gene assigned.
- H2O + H+ + Deoxyadenosine => NH3 + Deoxyinosine in the cytosol. Deoxyadenosine aminohydrolase (EC 3.5.4.4), encoded by 1242253_._4_._peg_._1209.
- H2O + H+ + Adenosine => NH3 + Inosine in the cytosol. Adenosine aminohydrolase (EC 3.5.4.4), encoded by 1242253_._4_._peg_._1209.
- ATP + trdrd => H2O + dATP + trdox in the cytosol. 2'-Deoxyadenosine 5'-triphosphate:oxydized-thioredoxin 2'-oxidoreductase (EC 1.17.4.2), encoded by 1242253_._4_._peg_._1610.